Glycerophospholipid metabolism in Pseudomonas aeruginosa CI27 (part 2 of 2)
Subsystem of AGORA2 Pseudomonas aeruginosa CI27, a genome-scale metabolic model of Pseudomonas aeruginosa CI27, version 2.01. It holds 194 reactions and 77 genes.
Reactions are grouped by the subsystem they have in other AGORA2 strains.

- CTP + H+ + 1,2-diisotetradecanoyl-sn-glycerol 3-phosphate (12-methyl-tridecanoyl, iso-C14) -> CDP-1,2-diisotetradecanoylglycerol (12-methyl-tridecanoyl, iso-C14) + Diphosphate in the cytoplasm. isotetradecanoyl-phosphatidate cytidylyltransferase (EC 2.7.7.41), encoded by WP_003089962.1 or WP_003092388.1 or PACI27_RS13335 or PACI27_RS07010.
- CDP-1,2-diisotetradecanoylglycerol (12-methyl-tridecanoyl, iso-C14) + Glycerol 3-phosphate -> CMP + H+ + Phosphatidylglycerophosphate (12-methyltridecanoyl, iso-C14) in the cytoplasm. isotetradecanoyl-CDPdiacylglycerolsn-glycerol-3-phosphate 3-phosphatidyltransferase (EC 2.7.8.5), encoded by PACI27_RS12855 or PACI27_RS13310 or WP_003090349.1.
- H2O + Phosphatidylglycerophosphate (12-methyltridecanoyl, iso-C14) -> Phosphatidylglycerol (12-methyltridecanoyl, iso-C14) + phosphate in the cytoplasm. isotetradecanoyl-Phosphatidylglycerophosphate phosphohydrolase (EC 3.1.3.27), encoded by PACI27_RS04805 or WP_003093304.1.
- CDP-1,2-diisotetradecanoylglycerol (12-methyl-tridecanoyl, iso-C14) + L-serine -> CMP + H+ + Phosphatidylserine (12-methyl-tridecanoyl, iso-C14) in the cytoplasm. isotetradecanoyl-CDPdiacylglycerol-serine O-phosphatidyltransferase (EC 2.7.8.8), encoded by PACI27_RS26805.
- H+ + Phosphatidylserine (12-methyl-tridecanoyl, iso-C14) -> CO2 + Phosphatidylethanolamine (12-methyl-tridecanoyl, iso-C14) in the cytoplasm. isotetradecanoyl-phosphatidylserine decarboxylase (EC 4.1.1.65), encoded by PACI27_RS28180.
- Glycerol 3-phosphate + H+ + fa3coa,Iso-C15:0 CoA Isopentadecanoyl-CoA -> 1-isopentadecanoyl-sn-glycerol 3-phosphate (13-methyl-tetradecanoyl, iso-C15) + CoA in the cytoplasm. isopentadecanoyl-glycerol-3-phosphate O-acyltransferase (EC 2.3.1.15), encoded by PACI27_RS06900 or WP_003085061.1 or (PACI27_RS10735 and PACI27_RS03125).
- 1-isopentadecanoyl-sn-glycerol 3-phosphate (13-methyl-tetradecanoyl, iso-C15) + fa3coa,Iso-C15:0 CoA Isopentadecanoyl-CoA -> CoA + H+ + 1,2-diisopentadecanoyl-sn-glycerol 3-phosphate (13-methyl-tetradecanoyl, iso-C15) in the cytoplasm. isopentadecanoyl-1-acylglycerol-3-phosphate O-acyltransferase (EC 2.3.1.51), encoded by PACI27_RS24480 or PACI27_RS13330 or PACI27_RS01750 or PACI27_RS31340.
- CTP + H+ + 1,2-diisopentadecanoyl-sn-glycerol 3-phosphate (13-methyl-tetradecanoyl, iso-C15) -> CDP-1,2-diisopentadecanoylglycerol (13-methyl-tetradecanoyl, iso-C15) + Diphosphate in the cytoplasm. isopentadecanoyl-phosphatidate cytidylyltransferase (EC 2.7.7.41), encoded by PACI27_RS13335 or PACI27_RS07010 or WP_003089962.1 or WP_003092388.1.
- CDP-1,2-diisopentadecanoylglycerol (13-methyl-tetradecanoyl, iso-C15) + Glycerol 3-phosphate -> CMP + H+ + Phosphatidylglycerophosphate (13-methyltetradecanoyl, iso-C15) in the cytoplasm. isopentadecanoyl-CDPdiacylglycerolsn-glycerol-3-phosphate 3-phosphatidyltransferase (EC 2.7.8.5), encoded by PACI27_RS13310 or WP_003090349.1 or PACI27_RS12855.
- H2O + Phosphatidylglycerophosphate (13-methyltetradecanoyl, iso-C15) -> Phosphatidylglycerol (13-methyltetradecanoyl, iso-C15) + phosphate in the cytoplasm. isopentadecanoyl-Phosphatidylglycerophosphate phosphohydrolase (EC 3.1.3.27), encoded by WP_003093304.1 or PACI27_RS04805.
- CDP-1,2-diisopentadecanoylglycerol (13-methyl-tetradecanoyl, iso-C15) + L-serine -> CMP + H+ + Phosphatidylserine (13-methyl-tetradecanoyl, iso-C15) in the cytoplasm. isopentadecanoyl-CDPdiacylglycerol-serine O-phosphatidyltransferase (EC 2.7.8.8), encoded by PACI27_RS26805.
- H+ + Phosphatidylserine (13-methyl-tetradecanoyl, iso-C15) -> CO2 + Phosphatidylethanolamine (13-methyl-tetradecanoyl, iso-C15) in the cytoplasm. isopentadecanoyl-phosphatidylserine decarboxylase (EC 4.1.1.65), encoded by PACI27_RS28180.
- Glycerol 3-phosphate + H+ + fa6coa,Iso-C16:0 CoA Isohexadecanoyl-CoA -> 1-isohexadecanoyl-sn-glycerol 3-phosphate (14-methyl-pentadecanoyl, iso-C16) + CoA in the cytoplasm. isohexadecanoyl-glycerol-3-phosphate O-acyltransferase (EC 2.3.1.15), encoded by WP_003085061.1 or PACI27_RS06900 or (PACI27_RS10735 and PACI27_RS03125).
- 1-isohexadecanoyl-sn-glycerol 3-phosphate (14-methyl-pentadecanoyl, iso-C16) + fa6coa,Iso-C16:0 CoA Isohexadecanoyl-CoA -> CoA + H+ + 1,2-diisohexadecanoyl-sn-glycerol 3-phosphate (14-methyl-pentadecanoyl, iso-C16) in the cytoplasm. isohexadecanoyl-1-acylglycerol-3-phosphate O-acyltransferase (EC 2.3.1.51), encoded by PACI27_RS24480 or PACI27_RS13330 or PACI27_RS31340 or PACI27_RS01750.
- CTP + H+ + 1,2-diisohexadecanoyl-sn-glycerol 3-phosphate (14-methyl-pentadecanoyl, iso-C16) -> CDP-1,2-diisohexadecanoylglycerol (14-methyl-pentadecanoyl, iso-C16) + Diphosphate in the cytoplasm. isohexadecanoyl-phosphatidate cytidylyltransferase (EC 2.7.7.41), encoded by WP_003092388.1 or WP_003089962.1 or PACI27_RS13335 or PACI27_RS07010.
- CDP-1,2-diisohexadecanoylglycerol (14-methyl-pentadecanoyl, iso-C16) + Glycerol 3-phosphate -> CMP + H+ + Phosphatidylglycerophosphate (14-methylpentadecanoyl, iso-C16) in the cytoplasm. isohexadecanoyl-CDPdiacylglycerolsn-glycerol-3-phosphate 3-phosphatidyltransferase (EC 2.7.8.5), encoded by PACI27_RS13310 or WP_003090349.1 or PACI27_RS12855.
- H2O + Phosphatidylglycerophosphate (14-methylpentadecanoyl, iso-C16) -> Phosphatidylglycerol (14-methylpentadecanoyl, iso-C16) + phosphate in the cytoplasm. isohexadecanoyl-Phosphatidylglycerophosphate phosphohydrolase (EC 3.1.3.27), encoded by WP_003093304.1 or PACI27_RS04805.
- CDP-1,2-diisohexadecanoylglycerol (14-methyl-pentadecanoyl, iso-C16) + L-serine -> CMP + H+ + Phosphatidylserine (14-methyl-pentadecanoyl, iso-C16) in the cytoplasm. isohexadecanoyl-CDPdiacylglycerol-serine O-phosphatidyltransferase (EC 2.7.8.8), encoded by PACI27_RS26805.
- H+ + Phosphatidylserine (14-methyl-pentadecanoyl, iso-C16) -> CO2 + Phosphatidylethanolamine (14-methyl-pentadecanoyl, iso-C16) in the cytoplasm. isohexadecanoyl-phosphatidylserine decarboxylase (EC 4.1.1.65), encoded by PACI27_RS28180.
- Glycerol 3-phosphate + fa11coa, Iso-C17:0 CoA Isoheptadecanoyl-CoA -> 1-isoheptadecanoyl-sn-glycerol 3-phosphate (15-methyl-hexadecanoyl, iso-C17) + CoA in the cytoplasm. isoheptadecanoyl-glycerol-3-phosphate O-acyltransferase (EC 2.3.1.15), encoded by WP_003085061.1 or PACI27_RS06900 or (PACI27_RS03125 and PACI27_RS10735).
- 1-isoheptadecanoyl-sn-glycerol 3-phosphate (15-methyl-hexadecanoyl, iso-C17) + fa11coa, Iso-C17:0 CoA Isoheptadecanoyl-CoA -> CoA + 1,2-diisoheptadecanoyl-sn-glycerol 3-phosphate (15-methyl-hexadecanoyl, iso-C17) in the cytoplasm. isoheptadecanoyl-1-acylglycerol-3-phosphate O-acyltransferase (EC 2.3.1.51), encoded by PACI27_RS01750 or PACI27_RS31340 or PACI27_RS24480 or PACI27_RS13330.
- CTP + H+ + 1,2-diisoheptadecanoyl-sn-glycerol 3-phosphate (15-methyl-hexadecanoyl, iso-C17) -> CDP-1,2-diisoheptadecanoylglycerol (15-methyl-hexadecanoyl, iso-C17) + Diphosphate in the cytoplasm. isoheptadecanoyl-phosphatidate cytidylyltransferase (EC 2.7.7.41), encoded by PACI27_RS13335 or PACI27_RS07010 or WP_003089962.1 or WP_003092388.1.
- CDP-1,2-diisoheptadecanoylglycerol (15-methyl-hexadecanoyl, iso-C17) + Glycerol 3-phosphate -> CMP + H+ + Phosphatidylglycerophosphate (15-methyl-hexadecanoyl, iso-C17) in the cytoplasm. isoheptadecanoyl-CDPdiacylglycerolsn-glycerol-3-phosphate 3-phosphatidyltransferase (EC 2.7.8.5), encoded by WP_003090349.1 or PACI27_RS13310 or PACI27_RS12855.
- H2O + Phosphatidylglycerophosphate (15-methyl-hexadecanoyl, iso-C17) -> Phosphatidylglycerol (15-methyl-hexadecanoyl, iso-C17) + phosphate in the cytoplasm. isoheptadecanoyl-Phosphatidylglycerophosphate phosphohydrolase (EC 3.1.3.27), encoded by WP_003093304.1 or PACI27_RS04805.
- CDP-1,2-diisoheptadecanoylglycerol (15-methyl-hexadecanoyl, iso-C17) + L-serine -> CMP + H+ + Phosphatidylserine (15-methyl-hexadecanoyl, iso-C17) in the cytoplasm. isoheptadecanoyl-CDPdiacylglycerol-serine O-phosphatidyltransferase (EC 2.7.8.8), encoded by PACI27_RS26805.
- H+ + Phosphatidylserine (15-methyl-hexadecanoyl, iso-C17) -> CO2 + Phosphatidylethanolamine (15-methyl-hexadecanoyl, iso-C17) in the cytoplasm. isoheptadecanoyl-phosphatidylserine decarboxylase (EC 4.1.1.65), encoded by PACI27_RS28180.
- Glycerol 3-phosphate + NAD+ <-> Dihydroxyacetone phosphate + H+ + NADH in the cytoplasm. Glycerol-3-Phosphate Dehydrogenase (NAD) (EC 1.1.1.94), encoded by PACI27_RS18290 or PACI27_RS18290.
- Dihydroxyacetone phosphate + H2O -> glycerone + phosphate in the cytoplasm. Alkaline Phosphatase (EC 3.1.3.1), encoded by PACI27_RS08930 or WP_003112133.1 or WP_003137765.1.
- Glycerol 3-phosphate + NADP+ -> Dihydroxyacetone phosphate + H+ + NADPH in the cytoplasm. glycerol-3-phosphate dehydrogenase (NADP) (EC 1.1.1.94), encoded by PACI27_RS18290 or PACI27_RS18290.
- Glycerol 3-phosphate + Ubiquinone-8 -> Dihydroxyacetone phosphate + Ubiquinol-8 in the cytoplasm. glycerol-3-phosphate dehydrogenase (ubiquinone-8) (EC 1.1.99.5), encoded by PACI27_RS28355 or WP_003109717.1.
- Glycerol 3-phosphate + Menaquinone 8 -> Dihydroxyacetone phosphate + Menaquinol 8 in the cytoplasm. glycerol-3-phosphate dehydrogenase (menaquinone-8) (EC 1.1.99.5), encoded by PACI27_RS07350 or PACI27_RS10450.
- 2-Demethylmenaquinone 8 + Glycerol 3-phosphate -> 2-Demethylmenaquinol 8 + Dihydroxyacetone phosphate in the cytoplasm. glycerol-3-phosphate dehydrogenase (demethylmenaquinone-8) (EC 1.1.99.5), encoded by PACI27_RS07350 or PACI27_RS10450.
- FAD + Glycerol 3-phosphate -> Dihydroxyacetone phosphate + FADH2 in the cytoplasm. glycerol 3 phosphate dehydrogenase FAD irreversible, encoded by PACI27_RS07350 or PACI27_RS10450 or PACI27_RS28355 or WP_003109717.1.
- CDP-1,2-ditetradecanoylglycerol + L-serine -> CMP + H+ + phosphatidylserine (ditetradecanoyl, n-C14:0) in the cytoplasm. Phosphatidylserine syntase (n-C14:0) (EC 2.7.8.8), encoded by PACI27_RS26805.
- H+ + phosphatidylserine (ditetradecanoyl, n-C14:0) -> CO2 + phosphatidylethanolamine (ditetradecanoyl, n-C14:0) in the cytoplasm. Phosphatidylserine decarboxylase (n-C14:0) (EC 4.1.1.65), encoded by PACI27_RS28180.
- N-Acyl-L-amino acid + H2O <-> R total + H+ + L-2-Amino acid in the cytoplasm. N-Acyl-L-amino-acid amidohydrolase, encoded by WP_003140540.1.
- ATP + CoA + Pimelate -> AMP + Pimeloyl-CoA + Diphosphate in the cytoplasm. 6-carboxyhexanoate-CoA ligase (EC 6.2.1.14), no gene assigned.
- 1,2-Diacyl-sn-glycerol (didodecanoyl, n-C12:0) + ATP -> ADP + H+ + 1,2-didodecanoyl-sn-glycerol 3-phosphate in the cytoplasm. diacylglycerol kinase (n-C12:0) (EC 2.7.1.107), encoded by WP_003092226.1 or PACI27_RS07250.
- 1,2-Diacyl-sn-glycerol (ditetradecanoyl, n-C14:0) + ATP -> ADP + H+ + 1,2-ditetradecanoyl-sn-glycerol 3-phosphate in the cytoplasm. diacylglycerol kinase (n-C14:0) (EC 2.7.1.107), encoded by WP_003092226.1 or PACI27_RS07250.
- 1,2-Diacyl-sn-glycerol (ditetradec-7-enoyl, n-C14:1) + ATP -> ADP + H+ + 1,2-ditetradec-7-enoyl-sn-glycerol 3-phosphate in the cytoplasm. diacylglycerol kinase (n-C14:1) (EC 2.7.1.107), encoded by PACI27_RS07250 or WP_003092226.1.
- 1,2-Diacyl-sn-glycerol (dihexadecanoyl, n-C16:0) + ATP -> ADP + H+ + 1,2-dihexadecanoyl-sn-glycerol 3-phosphate in the cytoplasm. diacylglycerol kinase (n-C16:0) (EC 2.7.1.107), encoded by PACI27_RS07250 or WP_003092226.1.
- 1,2-Diacyl-sn-glycerol (dihexadec-9-enoyl, n-C16:1) + ATP -> ADP + H+ + 1,2-dihexadec-9-enoyl-sn-glycerol 3-phosphate in the cytoplasm. diacylglycerol kinase (n-C16:1) (EC 2.7.1.107), encoded by PACI27_RS07250 or WP_003092226.1.
- 1,2-Diacyl-sn-glycerol (dioctadecanoyl, n-C18:0) + ATP -> ADP + H+ + 1,2-dioctadecanoyl-sn-glycerol 3-phosphate in the cytoplasm. diacylglycerol kinase (n-C18:0) (EC 2.7.1.107), encoded by WP_003092226.1 or PACI27_RS07250.
- 1,2-Diacyl-sn-glycerol (dioctadec-11-enoyl, n-C18:1) + ATP -> ADP + H+ + 1,2-dioctadec-11-enoyl-sn-glycerol 3-phosphate in the cytoplasm. diacylglycerol kinase (n-C18:1) (EC 2.7.1.107), encoded by PACI27_RS07250 or WP_003092226.1.
- (2-Aminoethyl)phosphonate + CTP + H+ -> CMP-2-aminoethylphosphonate + Diphosphate in the cytoplasm. Ethanolamine-Phosphate Cytidylyltransferase (EC 2.7.7.14), encoded by PACI27_RS05035 or PACI27_RS27970.
- sn-Glycero-3-phosphocholine + H2O -> Choline + Glycerol 3-phosphate + H+ in the cytoplasm. Glycerophosphodiester Phosphodiesterase (Glycerophosphocholine) (EC 3.1.4.2, 3.1.4.46), encoded by WP_003139338.1 or PACI27_RS27320 or PACI27_RS14345 or PACI27_RS10625 or PACI27_RS01695 or WP_003110415.1 or WP_003091176.1.
- Choline + NADP+ <-> betaine aldehyde + H+ + NADPH in the cytoplasm. Choline dehydrogenase (NADP), encoded by PACI27_RS29355 or PACI27_RS16160 or PACI27_RS20735 or PACI27_RS14705 or WP_003121899.1 or WP_003139438.1 or WP_003141908.1 or WP_003137578.1 or WP_003086539.1 or PACI27_RS30590.
- cholesterol + Phosphatidylcholine -> lysophosphatidylcholine + cholesterol ester in the cytoplasm. Phosphatidylcholine:Sterol O-Acyltransferase (EC 2.3.1.43), encoded by WP_003084826.1 or PACI27_RS02700.
- 2-Acyl-Sn-Glycero-3-Phosphocholine <-> lysophosphatidylcholine in the cytoplasm. Lysolecithin 2,3-acylmutase, encoded by PACI27_RS27100 or WP_003095196.1.
- 1,2-Dianteisoheptadecanoyl-sn-glycerol + ATP -> ADP + H+ + 1,2-dianteisoheptadecanoyl-sn-glycerol 3-phosphate (14-methyl-hexadecanoyl, anteiso-C17) in the cytoplasm. anteisoheptadecanoyl-Diacylglycerol kinase (EC 2.7.1.107), encoded by WP_003092226.1 or PACI27_RS07250.
- 1,2-Dianteisopentadecanoyl-sn-glycerol + ATP -> ADP + H+ + 1,2-dianteisopentadecanoyl-sn-glycerol 3-phosphate (12-methyl-tetradecanoyl, anteiso-C15) in the cytoplasm. anteisopentadecanoyl-Diacylglycerol kinase (EC 2.7.1.107), encoded by PACI27_RS07250 or WP_003092226.1.
- 1,2-Diisoheptadecanoyl-sn-glycerol + ATP -> ADP + H+ + 1,2-diisoheptadecanoyl-sn-glycerol 3-phosphate (15-methyl-hexadecanoyl, iso-C17) in the cytoplasm. isoheptadecanoyl-Diacylglycerol kinase (EC 2.7.1.107), encoded by WP_003092226.1 or PACI27_RS07250.
- 1,2-Diisohexadecanoyl-sn-glycerol + ATP -> ADP + H+ + 1,2-diisohexadecanoyl-sn-glycerol 3-phosphate (14-methyl-pentadecanoyl, iso-C16) in the cytoplasm. isohexadecanoyl-Diacylglycerol kinase (EC 2.7.1.107), encoded by WP_003092226.1 or PACI27_RS07250.
- 1,2-Diisopentadecanoyl-sn-glycerol + ATP -> ADP + H+ + 1,2-diisopentadecanoyl-sn-glycerol 3-phosphate (13-methyl-tetradecanoyl, iso-C15) in the cytoplasm. isopentadecanoyl-Diacylglycerol kinase (EC 2.7.1.107), encoded by WP_003092226.1 or PACI27_RS07250.
- 1,2-Diisotetradecanoyl-sn-glycerol + ATP -> ADP + H+ + 1,2-diisotetradecanoyl-sn-glycerol 3-phosphate (12-methyl-tridecanoyl, iso-C14) in the cytoplasm. isotetradecanoyl-Diacylglycerol kinase (EC 2.7.1.107), encoded by WP_003092226.1 or PACI27_RS07250.
- 1-Acyl-sn-glycero-3-phosphoethanolamine (n-C12:0) + H2O -> laurate + sn-Glycero-3-phosphoethanolamine + H+ in the cytoplasm. Lysophospholipase L1 (2-acylglycerophosphoethanolamine, n-C12:0) (EC 3.1.1.5), encoded by PACI27_RS08905 or WP_003137927.1 or PACI27_RS01495.
- sn-Glycero-3-phosphoethanolamine + H2O -> Ethanolamine + Glycerol 3-phosphate + H+ in the cytoplasm. Glycerophosphodiester phosphodiesterase (Glycerophosphoethanolamine) (EC 3.1.4.46), encoded by PACI27_RS14345 or WP_003139338.1 or PACI27_RS27320 or WP_003091176.1 or WP_003110415.1 or PACI27_RS01695 or PACI27_RS10625.
- 1-Acyl-sn-glycero-3-phosphoethanolamine (n-C14:0) + H2O -> sn-Glycero-3-phosphoethanolamine + H+ + tetradecanoate (n-C14:0) in the cytoplasm. Lysophospholipase L1 (2-acylglycerophosphoethanolamine, n-C14:0) (EC 3.1.1.5), encoded by WP_003137927.1 or PACI27_RS08905 or PACI27_RS01495.
- 1-Acyl-sn-glycero-3-phosphoethanolamine (n-C14:1) + H2O -> sn-Glycero-3-phosphoethanolamine + H+ + tetradecenoate (n-C14:1) in the cytoplasm. Lysophospholipase L1 (2-acylglycerophosphoethanolamine, n-C14:1) (EC 3.1.1.5), encoded by PACI27_RS01495 or PACI27_RS08905 or WP_003137927.1.
- 1-Acyl-sn-glycero-3-phosphoethanolamine (n-C16:0) + H2O -> sn-Glycero-3-phosphoethanolamine + H+ + Hexadecanoate (n-C16:0) in the cytoplasm. Lysophospholipase L1 (2-acylglycerophosphoethanolamine, n-C16:0) (EC 3.1.1.5), encoded by WP_003137927.1 or PACI27_RS08905 or PACI27_RS01495.
- 1-Acyl-sn-glycero-3-phosphoethanolamine (n-C16:1) + H2O -> sn-Glycero-3-phosphoethanolamine + H+ + Hexadecenoate (n-C16:1) in the cytoplasm. Lysophospholipase L1 (2-acylglycerophosphoethanolamine, n-C16:1) (EC 3.1.1.5), encoded by PACI27_RS01495 or PACI27_RS08905 or WP_003137927.1.
- 1-Acyl-sn-glycero-3-phosphoethanolamine (n-C18:0) + H2O -> sn-Glycero-3-phosphoethanolamine + H+ + octadecanoate (n-C18:0) in the cytoplasm. Lysophospholipase L1 (2-acylglycerophosphoethanolamine, n-C18:0) (EC 3.1.1.5), encoded by WP_003137927.1 or PACI27_RS08905 or PACI27_RS01495.
- 1-Acyl-sn-glycero-3-phosphoethanolamine (n-C18:1) + H2O -> sn-Glycero-3-phosphoethanolamine + H+ + octadecenoate (n-C18:1) in the cytoplasm. Lysophospholipase L1 (2-acylglycerophosphoethanolamine, n-C18:1) (EC 3.1.1.5), encoded by WP_003137927.1 or PACI27_RS08905 or PACI27_RS01495.
- 1-Acyl-sn-glycero-3-phosphoglycerol (n-C12:0) + H2O -> laurate + Glycerophosphoglycerol + H+ in the cytoplasm. Lysophospholipase L1 (2-acylglycerophosphoglycerol, n-C12:0) (EC 3.1.1.5), encoded by PACI27_RS01495 or WP_003137927.1 or PACI27_RS08905.
- Glycerophosphoglycerol + H2O -> Glycerol 3-phosphate + Glycerol + H+ in the cytoplasm. Glycerophosphodiester phosphodiesterase (Glycerophosphoglycerol) (EC 3.1.4.46), encoded by WP_003091176.1 or WP_003110415.1 or PACI27_RS01695 or PACI27_RS10625 or PACI27_RS14345 or PACI27_RS27320 or WP_003139338.1.
- 1-Acyl-sn-glycero-3-phosphoglycerol (n-C14:0) + H2O -> Glycerophosphoglycerol + H+ + tetradecanoate (n-C14:0) in the cytoplasm. Lysophospholipase L1 (2-acylglycerophosphoglycerol, n-C14:0) (EC 3.1.1.5), encoded by PACI27_RS01495 or PACI27_RS08905 or WP_003137927.1.
- 1-Acyl-sn-glycero-3-phosphoglycerol (n-C14:1) + H2O -> Glycerophosphoglycerol + H+ + tetradecenoate (n-C14:1) in the cytoplasm. Lysophospholipase L1 (2-acylglycerophosphoglycerol, n-C14:1) (EC 3.1.1.5), encoded by WP_003137927.1 or PACI27_RS08905 or PACI27_RS01495.
- 1-Acyl-sn-glycero-3-phosphoglycerol (n-C16:0) + H2O -> Glycerophosphoglycerol + H+ + Hexadecanoate (n-C16:0) in the cytoplasm. Lysophospholipase L1 (2-acylglycerophosphoglycerol, n-C16:0) (EC 3.1.1.5), encoded by WP_003137927.1 or PACI27_RS08905 or PACI27_RS01495.
- 1-Acyl-sn-glycero-3-phosphoglycerol (n-C16:1) + H2O -> Glycerophosphoglycerol + H+ + Hexadecenoate (n-C16:1) in the cytoplasm. Lysophospholipase L1 (2-acylglycerophosphoglycerol, n-C16:1) (EC 3.1.1.5), encoded by PACI27_RS08905 or WP_003137927.1 or PACI27_RS01495.
- 1-Acyl-sn-glycero-3-phosphoglycerol (n-C18:0) + H2O -> Glycerophosphoglycerol + H+ + octadecanoate (n-C18:0) in the cytoplasm. Lysophospholipase L1 (2-acylglycerophosphoglycerol, n-C18:0) (EC 3.1.1.5), encoded by PACI27_RS01495 or WP_003137927.1 or PACI27_RS08905.
- 1-Acyl-sn-glycero-3-phosphoglycerol (n-C18:1) + H2O -> Glycerophosphoglycerol + H+ + octadecenoate (n-C18:1) in the cytoplasm. Lysophospholipase L1 (2-acylglycerophosphoglycerol, n-C18:1) (EC 3.1.1.5), encoded by WP_003137927.1 or PACI27_RS08905 or PACI27_RS01495.
- 2-dodecanoyl-sn-glycerol 3-phosphate + H2O -> laurate + Glycerol 3-phosphate + 2 H+ in the cytoplasm. Lysophospholipase L2 (2-acylglycerophosphotidate, n-C12:0) (EC 3.1.1.5), encoded by PACI27_RS01495 or PACI27_RS08905 or WP_003137927.1.
- 2-tetradecanoyl-sn-glycerol 3-phosphate + H2O -> Glycerol 3-phosphate + 2 H+ + tetradecanoate (n-C14:0) in the cytoplasm. Lysophospholipase L2 (2-acylglycerophosphotidate, n-C14:0) (EC 3.1.1.5), encoded by PACI27_RS01495 or WP_003137927.1 or PACI27_RS08905.
- 2-tetradec-7-enoyl-sn-glycerol 3-phosphate + H2O -> Glycerol 3-phosphate + 2 H+ + tetradecenoate (n-C14:1) in the cytoplasm. Lysophospholipase L2 (2-acylglycerophosphotidate, n-C14:1) (EC 3.1.1.5), encoded by PACI27_RS01495 or PACI27_RS08905 or WP_003137927.1.
- 2-hexadecanoyl-sn-glycerol 3-phosphate + H2O -> Glycerol 3-phosphate + 2 H+ + Hexadecanoate (n-C16:0) in the cytoplasm. Lysophospholipase L2 (2-acylglycerophosphotidate, n-C16:0) (EC 3.1.1.5), encoded by WP_003137927.1 or PACI27_RS08905 or PACI27_RS01495.
- 2-hexadec-9-enoyl-sn-glycerol 3-phosphate + H2O -> Glycerol 3-phosphate + 2 H+ + Hexadecenoate (n-C16:1) in the cytoplasm. Lysophospholipase L2 (2-acylglycerophosphotidate, n-C16:1) (EC 3.1.1.5), encoded by PACI27_RS01495 or WP_003137927.1 or PACI27_RS08905.
- 2-octadecanoyl-sn-glycerol 3-phosphate + H2O -> Glycerol 3-phosphate + 2 H+ + octadecanoate (n-C18:0) in the cytoplasm. Lysophospholipase L2 (2-acylglycerophosphotidate, n-C18:0) (EC 3.1.1.5), encoded by WP_003137927.1 or PACI27_RS08905 or PACI27_RS01495.
- 2-octadec-11-enoyl-sn-glycerol 3-phosphate + H2O -> Glycerol 3-phosphate + 2 H+ + octadecenoate (n-C18:1) in the cytoplasm. Lysophospholipase L2 (2-acylglycerophosphotidate, n-C18:1) (EC 3.1.1.5), encoded by WP_003137927.1 or PACI27_RS08905 or PACI27_RS01495.
- 2-Acyl-sn-glycero-3-phosphoethanolamine (n-C12:0) + H2O -> laurate + sn-Glycero-3-phosphoethanolamine + H+ in the cytoplasm. Lysophospholipase L2 (2-acylglycerophosphoethanolamine, n-C12:0) (EC 3.1.1.5), encoded by PACI27_RS01495 or PACI27_RS08905 or WP_003137927.1.
- 2-Acyl-sn-glycero-3-phosphoethanolamine (n-C14:0) + H2O -> sn-Glycero-3-phosphoethanolamine + H+ + tetradecanoate (n-C14:0) in the cytoplasm. Lysophospholipase L2 (2-acylglycerophosphoethanolamine, n-C14:0) (EC 3.1.1.5), encoded by WP_003137927.1 or PACI27_RS08905 or PACI27_RS01495.
- 2-Acyl-sn-glycero-3-phosphoethanolamine (n-C14:1) + H2O -> sn-Glycero-3-phosphoethanolamine + H+ + tetradecenoate (n-C14:1) in the cytoplasm. Lysophospholipase L2 (2-acylglycerophosphoethanolamine, n-C14:1) (EC 3.1.1.5), encoded by WP_003137927.1 or PACI27_RS08905 or PACI27_RS01495.
- 2-Acyl-sn-glycero-3-phosphoethanolamine (n-C16:0) + H2O -> sn-Glycero-3-phosphoethanolamine + H+ + Hexadecanoate (n-C16:0) in the cytoplasm. Lysophospholipase L2 (2-acylglycerophosphoethanolamine, n-C16:0) (EC 3.1.1.5), encoded by PACI27_RS01495 or WP_003137927.1 or PACI27_RS08905.
- 2-Acyl-sn-glycero-3-phosphoethanolamine (n-C16:1) + H2O -> sn-Glycero-3-phosphoethanolamine + H+ + Hexadecenoate (n-C16:1) in the cytoplasm. Lysophospholipase L2 (2-acylglycerophosphoethanolamine, n-C16:1) (EC 3.1.1.5), encoded by PACI27_RS08905 or WP_003137927.1 or PACI27_RS01495.
- 2-Acyl-sn-glycero-3-phosphoethanolamine (n-C18:0) + H2O -> sn-Glycero-3-phosphoethanolamine + H+ + octadecanoate (n-C18:0) in the cytoplasm. Lysophospholipase L2 (2-acylglycerophosphoethanolamine, n-C18:0) (EC 3.1.1.5), encoded by PACI27_RS08905 or WP_003137927.1 or PACI27_RS01495.
- 2-Acyl-sn-glycero-3-phosphoethanolamine (n-C18:1) + H2O -> sn-Glycero-3-phosphoethanolamine + H+ + octadecenoate (n-C18:1) in the cytoplasm. Lysophospholipase L2 (2-acylglycerophosphoethanolamine, n-C18:1) (EC 3.1.1.5), encoded by WP_003137927.1 or PACI27_RS08905 or PACI27_RS01495.
- 2-Acyl-sn-glycero-3-phosphoglycerol (n-C12:0) + H2O -> laurate + Glycerophosphoglycerol + H+ in the cytoplasm. Lysophospholipase L2 (2-acylglycerophosphoglycerol, n-C12:0) (EC 3.1.1.5), encoded by PACI27_RS01495 or PACI27_RS08905 or WP_003137927.1.
- 2-Acyl-sn-glycero-3-phosphoglycerol (n-C14:0) + H2O -> Glycerophosphoglycerol + H+ + tetradecanoate (n-C14:0) in the cytoplasm. Lysophospholipase L2 (2-acylglycerophosphoglycerol, n-C14:0) (EC 3.1.1.5), encoded by PACI27_RS01495 or WP_003137927.1 or PACI27_RS08905.
- 2-Acyl-sn-glycero-3-phosphoglycerol (n-C14:1) + H2O -> Glycerophosphoglycerol + H+ + tetradecenoate (n-C14:1) in the cytoplasm. Lysophospholipase L2 (2-acylglycerophosphoglycerol, n-C14:1) (EC 3.1.1.5), encoded by PACI27_RS01495 or PACI27_RS08905 or WP_003137927.1.
- 2-Acyl-sn-glycero-3-phosphoglycerol (n-C16:0) + H2O -> Glycerophosphoglycerol + H+ + Hexadecanoate (n-C16:0) in the cytoplasm. Lysophospholipase L2 (2-acylglycerophosphoglycerol, n-C16:0) (EC 3.1.1.5), encoded by WP_003137927.1 or PACI27_RS08905 or PACI27_RS01495.
- 2-Acyl-sn-glycero-3-phosphoglycerol (n-C16:1) + H2O -> Glycerophosphoglycerol + H+ + Hexadecenoate (n-C16:1) in the cytoplasm. Lysophospholipase L2 (2-acylglycerophosphoglycerol, n-C16:1) (EC 3.1.1.5), encoded by PACI27_RS08905 or WP_003137927.1 or PACI27_RS01495.
- 2-Acyl-sn-glycero-3-phosphoglycerol (n-C18:0) + H2O -> Glycerophosphoglycerol + H+ + octadecanoate (n-C18:0) in the cytoplasm. Lysophospholipase L2 (2-acylglycerophosphoglycerol, n-C18:0) (EC 3.1.1.5), encoded by PACI27_RS01495 or PACI27_RS08905 or WP_003137927.1.
- 2-Acyl-sn-glycero-3-phosphoglycerol (n-C18:1) + H2O -> Glycerophosphoglycerol + H+ + octadecenoate (n-C18:1) in the cytoplasm. Lysophospholipase L2 (2-acylglycerophosphoglycerol, n-C18:1) (EC 3.1.1.5), encoded by WP_003137927.1 or PACI27_RS08905 or PACI27_RS01495.
- H2O + Serine phosphoethanolamine <-> O-phosphonatoethanaminium(1-) + H+ + L-serine in the cytoplasm. Serine-phosphoethanolamine ethanolaminephosphohydrolase, encoded by PACI27_RS28240.
- CTP + O-phosphonatoethanaminium(1-) + H+ -> CDP-ethanolamine(1-) + Diphosphate in the cytoplasm. Phosphoethanolamine Cytidyltransferase (EC 2.7.7.14), encoded by PACI27_RS27970 or PACI27_RS05035.
- 1-alkyl 2-acylglycerol + CDP-ethanolamine(1-) + H+ -> 1-alkyl 2-acylglycerol 3-phosphoethanolamine + CMP + H2O in the cytoplasm. Alkyl Acylglycerol Phosphoethanolamine Transferase, encoded by PACI27_RS24810 or WP_003094129.1.
- S-Adenosyl-L-methionine + O-phosphonatoethanaminium(1-) <-> N-methylethanolaminium phosphate(1-) + S-Adenosyl-L-homocysteine + H+ in the cytoplasm. S-Adenosyl-L-Methionine:Ethanolamine-Phosphate N-Methyltransferase (EC 2.1.1.103), encoded by WP_003137316.1.
- N-methylethanolaminium phosphate(1-) + CTP + H+ <-> CDP-N-methylethanolamine + Diphosphate in the cytoplasm. CTP:N-methylethanolamine-phosphate cytidylyltransferase, encoded by WP_003138030.1 or PACI27_RS07100.